Listeria_monocytogenes_serotype_7_SLCC_2482 (opencobra/cobratoolbox): Pentose phosphate pathway
Organism: Listeria monocytogenes serotype 7
16 reactions and 30 genes.

1. beta-D-Glucose-6-phosphateNADP+ 1-oxoreductase (G6PBDH), EC 1.1.1.363, 1.1.1.49
   NADP+ + beta-D-glucose 6-phosphate <=> H+ + NADPH + 6-phospho-D-glucono-1,5-lactone  (cytosol)
   Genes: 863767.5.peg.2038

2. glucose 6-phosphate dehydrogenase (G6PDH2r), EC 1.1.1.363, 1.1.1.49
   NADP+ + D-Glucose 6-phosphate <=> H+ + NADPH + 6-phospho-D-glucono-1,5-lactone  (cytosol)
   Genes: 863767.5.peg.2038

3. 6-phosphogluconolactonase (PGL), EC 3.1.1.31
   H2O + 6-phospho-D-glucono-1,5-lactone => H+ + 6-Phospho-D-gluconate  (cytosol)
   Genes: 863767.5.peg.565

4. phosphogluconate dehydrogenase (GND), EC 1.1.1.351, 1.1.1.44
   NADP+ + 6-Phospho-D-gluconate => NADPH + CO2 + D-ribulose 5-phosphate(2-)  (cytosol)
   Genes: 863767.5.peg.1434

5. ribulose 5-phosphate 3-epimerase (RPE), EC 5.1.3.1
   D-ribulose 5-phosphate(2-) <=> D-xylulose 5-phosphate(2-)  (cytosol)
   Genes: 863767.5.peg.2687 or 863767.5.peg.506 or 863767.5.peg.1884 or 863767.5.peg.2689 or 863767.5.peg.500

6. transketolase (TKT1), EC 2.2.1.1
   alpha-D-Ribose 5-phosphate + D-xylulose 5-phosphate(2-) <=> Glyceraldehyde 3-phosphate + Sedoheptulose 7-phosphate  (cytosol)
   Genes: (863767.5.peg.1086 and 863767.5.peg.1087) or 863767.5.peg.1362 or 863767.5.peg.2688 or 863767.5.peg.345

7. 2-Deoxy-D-ribose-5-phosphate acetaldehyde-lyase (DRPAr)
   2-deoxy-D-ribose 5-phosphate(2-) <=> acetaldehyde + Glyceraldehyde 3-phosphate  (cytosol)
   Genes: 863767.5.peg.2055

8. transaldolase (TALA), EC 2.2.1.2
   Glyceraldehyde 3-phosphate + Sedoheptulose 7-phosphate <=> D-Erythrose 4-phosphate + D-Fructose 6-phosphate  (cytosol)
   Genes: 863767.5.peg.2772 or 863767.5.peg.346 or 863767.5.peg.501 or 863767.5.peg.699

9. Sedoheptulose 1,7-bisphosphate D-glyceraldehyde-3-phosphate-lyase (FBA3), EC 4.1.2, 4.1.2.13
   Sedoheptulose 1,7-bisphosphate <=> D-Erythrose 4-phosphate + Dihydroxyacetone phosphate  (cytosol)
   Genes: 863767.5.peg.2199 or 863767.5.peg.2567

10. transketolase (TKT2), EC 2.2.1.1
   D-Erythrose 4-phosphate + D-xylulose 5-phosphate(2-) <=> Glyceraldehyde 3-phosphate + D-Fructose 6-phosphate  (cytosol)
   Genes: (863767.5.peg.1086 and 863767.5.peg.1087) or 863767.5.peg.1362 or 863767.5.peg.2688 or 863767.5.peg.345

11. ATPSedoheptulose 7-phosphate 1-phosphotransferase (PFK_3), EC 2.7.1, 2.7.1.11
   ATP + Sedoheptulose 7-phosphate => H+ + ADP + Sedoheptulose 1,7-bisphosphate  (cytosol)
   Genes: 863767.5.peg.1633

12. ribose-5-phosphate isomerase (RPI), EC 5.3.1.6
   alpha-D-Ribose 5-phosphate <=> D-ribulose 5-phosphate(2-)  (cytosol)
   Genes: 863767.5.peg.1029 or 863767.5.peg.2690 or 863767.5.peg.2702 or 863767.5.peg.348 or 863767.5.peg.499

13. gluconokinase (GNK), EC 2.7.1.12
   ATP + D-gluconate => H+ + ADP + 6-Phospho-D-gluconate  (cytosol)
   Genes: 863767.5.peg.2741

14. phosphopentomutase (PPM), EC 5.4.2, 5.4.2.2, 5.4.2.7
   alpha-D-Ribose 1-phosphate <=> alpha-D-Ribose 5-phosphate  (cytosol)
   Genes: 863767.5.peg.2021

15. phosphoribosylpyrophosphate synthetase (PRPPS), EC 2.7.6.1
   ATP + alpha-D-Ribose 5-phosphate <=> H+ + AMP + 5-Phospho-alpha-D-ribose 1-diphosphate  (cytosol)
   Genes: 863767.5.peg.201 or 863767.5.peg.510

16. 2-Deoxy-D-ribose 1-phosphate 1,5-phosphomutase Pentose phosphate pathway EC:5.4.2.7 (r0570)
   2-Deoxy-D-ribose 1-phosphate <=> 2-deoxy-D-ribose 5-phosphate(2-)  (cytosol)
   Genes: 863767.5.peg.2021